One subsystem of Cylindrospermopsis_raciborskii_CS-505_net_KBase_model (jackmeersman/ComputationalBiologyResearch), a genome-scale metabolic model of Cylindrospermopsis raciborskii: 5 reactions and 7 genes.
The model file names no subsystems; reactions are grouped by the subsystem or pathway that their identifiers have in BiGG, VMH, KEGG or MetaCyc, so a group may be only a fragment of its pathway.

- H+ + H2CO3 ⇌ H2O + CO2 in the cytosol_0. carbonate hydro lyase carbon dioxide forming (EC 4.2.1.1), encoded by kb|g.2127.peg.1491 or kb|g.2127.peg.3504.
- H+ + H2CO3 + Cyanate ⇌ CO2 + Carbamate in the cytosol_0. Cyanate C-N-lyase (EC 4.2.1.104), encoded by kb|g.2127.peg.3007.
- 2 H+ + Carbamate ⇌ CO2 + NH3 in the cytosol_0. carbamate hydro-lyase (EC 3.5.1.110, 4.2.1.104), encoded by kb|g.2127.peg.3007.
- 2 H2O + NH3 + 6 Oxidizedferredoxin ⇌ 8 H+ + Nitrite + 6 Reducedferredoxin in the cytosol_0. Ammonia:ferredoxin oxidoreductase (EC 1.7.7.1), encoded by kb|g.2127.peg.1539.
- 16 H2O + 16 ATP + N2 + 8 Reducedferredoxin ⇌ 16 ADP + 16 Phosphate + 2 NH3 + 6 H+ + 8 Oxidizedferredoxin + H2 in the cytosol_0. reduced ferredoxin:dinitrogen oxidoreductase (ATP-hydrolysing) (EC 1.18.6.1), encoded by ((kb|g.2127.peg.2211)) or ((kb|g.2127.peg.2065)) or ((kb|g.2127.peg.2382)).

Subsystem: Nitrogen metabolism